One subsystem of EMBL GEMs Pseudoflavonifractor capillosus ATCC 29799, a genome-scale metabolic model of Pseudoflavonifractor capillosus ATCC 29799: 105 reactions and 11 genes.
The model file names no subsystems; reactions are grouped by the subsystem or pathway that their identifiers have in BiGG, VMH, KEGG or MetaCyc, so a group may be only a fragment of its pathway.

reaction | equation | compartment | EC | gene rule | PMID
Acyl-(acyl carrier protein):phosphate acyltransferase (C12:0) | Dodecanoyl-ACP (n-C12:0ACP) + H+ + Phosphate => Acyl carrier protein + Dodecanoly-phosphate (n-C12:0) | cytosol | - | WP_006575103.1 | -
Acyl-phosphate:glycerol-3-phosphate acyltransferase (C12:0) | Dodecanoly-phosphate (n-C12:0) + Glycerol 3-phosphate => 1-dodecanoyl-sn-glycerol 3-phosphate + H+ + Phosphate | cytosol | - | WP_006572653.1 | -
1-tetradecanoyl-sn-glycerol 3-phosphate O-acyltransferase (n-C12:0) | 1-dodecanoyl-sn-glycerol 3-phosphate + Dodecanoyl-ACP (n-C12:0ACP) => Acyl carrier protein + 1,2-didodecanoyl-sn-glycerol 3-phosphate | cytosol | 2.3.1.51 | WP_006572481.1 | -
CDP-diacylglycerol synthetase (n-C12:0) | CTP + H+ + 1,2-didodecanoyl-sn-glycerol 3-phosphate => CDP-1,2-didodecanoylglycerol + Diphosphate | cytosol | 2.7.7.41 | WP_006572210.1 or WP_006574529.1 | -
Phosphatidylglycerol synthase (n-C12:0) | CDP-1,2-didodecanoylglycerol + Glycerol 3-phosphate => CMP + H+ + Phosphatidylglycerophosphate (didodecanoyl, n-C12:0) | cytosol | 2.7.8.5 | WP_006572960.1 or WP_040646922.1 | -
Acylphosphatase (C12:0) | Dodecanoly-phosphate (n-C12:0) + H2O => Dodecanoate (n-C12:0) + 2 H+ + Phosphate | cytosol | - | WP_040646383.1 | -
2-acyl-glycerophospho-ethanolamine acyltransferase (n-C12:0) | 2-Acyl-sn-glycero-3-phosphoethanolamine (n-C12:0) + ATP + Dodecanoate (n-C12:0) => AMP + Phosphatidylethanolamine (didodecanoyl, n-C12:0) + Diphosphate | cytosol | - | WP_006574096.1 | -
2-acyl-glycerophospho-glycerol acyltransferase (n-C12:0) | 2-Acyl-sn-glycero-3-phosphoglycerol (n-C12:0) + ATP + Dodecanoate (n-C12:0) => AMP + Phosphatidylglycerol (didodecanoyl, n-C12:0) + Diphosphate | cytosol | - | WP_006574096.1 | -
Acyl-(acyl carrier protein):phosphate acyltransferase (C14:0) | H+ + Myristoyl-ACP (n-C14:0ACP) + Phosphate => Acyl carrier protein + Tetradecanoyl-phosphate (n-C14:0) | cytosol | - | WP_006575103.1 | -
Acyl-phosphate:glycerol-3-phosphate acyltransferase (C14:0) | Glycerol 3-phosphate + Tetradecanoyl-phosphate (n-C14:0) => 1-tetradecanoyl-sn-glycerol 3-phosphate + H+ + Phosphate | cytosol | - | WP_006572653.1 | -
1-tetradecanoyl-sn-glycerol 3-phosphate O-acyltransferase (n-C14:0) | 1-tetradecanoyl-sn-glycerol 3-phosphate + Myristoyl-ACP (n-C14:0ACP) => Acyl carrier protein + 1,2-ditetradecanoyl-sn-glycerol 3-phosphate | cytosol | 2.3.1.51 | WP_006572481.1 | -
CDP-diacylglycerol synthetase (n-C14:0) | CTP + H+ + 1,2-ditetradecanoyl-sn-glycerol 3-phosphate => CDP-1,2-ditetradecanoylglycerol + Diphosphate | cytosol | 2.7.7.41 | WP_006572210.1 | -
Phosphatidylglycerol synthase (n-C14:0) | CDP-1,2-ditetradecanoylglycerol + Glycerol 3-phosphate => CMP + H+ + Phosphatidylglycerophosphate (ditetradecanoyl, n-C14:0) | cytosol | - | WP_006572960.1 or WP_040646922.1 | -
Acylphosphatase (C14:0) | H2O + Tetradecanoyl-phosphate (n-C14:0) => 2 H+ + Phosphate + Tetradecanoate (n-C14:0) | cytosol | - | WP_040646383.1 | -
2-acyl-glycerophospho-ethanolamine acyltransferase (n-C14:0) | 2-Acyl-sn-glycero-3-phosphoethanolamine (n-C14:0) + ATP + Tetradecanoate (n-C14:0) => AMP + Phosphatidylethanolamine (ditetradecanoyl, n-C14:0) + Diphosphate | cytosol | - | WP_006574096.1 | -
2-acyl-glycerophospho-glycerol acyltransferase (n-C14:0) | 2-Acyl-sn-glycero-3-phosphoglycerol (n-C14:0) + ATP + Tetradecanoate (n-C14:0) => AMP + Phosphatidylglycerol (ditetradecanoyl, n-C14:0) + Diphosphate | cytosol | - | WP_006574096.1 | -
Acyl-(acyl carrier protein):phosphate acyltransferase (C14:1) | H+ + Phosphate + Cis-tetradec-7-enoyl-[acyl-carrier protein] (n-C14:1) => Acyl carrier protein + Tetradecanoyl-phosphate (n-C14:1) | cytosol | - | WP_006575103.1 | -
Acyl-phosphate:glycerol-3-phosphate acyltransferase (C14:1) | Glycerol 3-phosphate + Tetradecanoyl-phosphate (n-C14:1) => 1-tetradec-7-enoyl-sn-glycerol 3-phosphate + H+ + Phosphate | cytosol | - | WP_006572653.1 | -
1-tetradec-7-enoyl-sn-glycerol 3-phosphate O-acyltransferase (n-C14:1) | 1-tetradec-7-enoyl-sn-glycerol 3-phosphate + Cis-tetradec-7-enoyl-[acyl-carrier protein] (n-C14:1) => Acyl carrier protein + 1,2-ditetradec-7-enoyl-sn-glycerol 3-phosphate | cytosol | 2.3.1.51 | WP_006572481.1 | -
Acylphosphatase (C14:1) | H2O + Tetradecanoyl-phosphate (n-C14:1) => 2 H+ + Phosphate + Tetradecenoate (n-C14:1) | cytosol | - | WP_040646383.1 | -
2-acyl-glycerophospho-ethanolamine acyltransferase (n-C14:1) | 2-Acyl-sn-glycero-3-phosphoethanolamine (n-C14:1) + ATP + Tetradecenoate (n-C14:1) => AMP + Phosphatidylethanolamine (ditetradec-7-enoyl, n-C14:1) + Diphosphate | cytosol | - | WP_006574096.1 | -
2-acyl-glycerophospho-glycerol acyltransferase (n-C14:1) | 2-Acyl-sn-glycero-3-phosphoglycerol (n-C14:1) + ATP + Tetradecenoate (n-C14:1) => AMP + Phosphatidylglycerol (ditetradec-7-enoyl, n-C14:1) + Diphosphate | cytosol | - | WP_006574096.1 | -
Acyl-(acyl carrier protein):phosphate acyltransferase (C16:0) | H+ + Palmitoyl-ACP (n-C16:0ACP) + Phosphate => Acyl carrier protein + Hexadecanoyl-phosphate (n-C16:0) | cytosol | - | WP_006575103.1 | -
Acyl-phosphate:glycerol-3-phosphate acyltransferase (C16:0) | Glycerol 3-phosphate + Hexadecanoyl-phosphate (n-C16:0) => 1-hexadecanoyl-sn-glycerol 3-phosphate + H+ + Phosphate | cytosol | - | WP_006572653.1 | -
1-hexadecanoyl-sn-glycerol 3-phosphate O-acyltransferase (n-C16:0) | 1-hexadecanoyl-sn-glycerol 3-phosphate + Palmitoyl-ACP (n-C16:0ACP) => Acyl carrier protein + 1,2-dihexadecanoyl-sn-glycerol 3-phosphate | cytosol | 2.3.1.51 | WP_006572481.1 | -
CDP-diacylglycerol synthetase (n-C16:0) | CTP + H+ + 1,2-dihexadecanoyl-sn-glycerol 3-phosphate => CDP-1,2-dihexadecanoylglycerol + Diphosphate | cytosol | 2.7.7.41 | WP_006572210.1 or WP_006574529.1 | -
Phosphatidylglycerol synthase (n-C16:0) | CDP-1,2-dihexadecanoylglycerol + Glycerol 3-phosphate => CMP + H+ + Phosphatidylglycerophosphate (dihexadecanoyl, n-C16:0) | cytosol | 2.7.8.5 | WP_006572960.1 or WP_040646922.1 | -
Acylphosphatase (C16:0) | H2O + Hexadecanoyl-phosphate (n-C16:0) => 2 H+ + Hexadecanoate (n-C16:0) + Phosphate | cytosol | - | WP_040646383.1 | -
2-acyl-glycerophospho-ethanolamine acyltransferase (n-C16:0) | 2-Acyl-sn-glycero-3-phosphoethanolamine (n-C16:0) + ATP + Hexadecanoate (n-C16:0) => AMP + Phosphatidylethanolamine (dihexadecanoyl, n-C16:0) + Diphosphate | cytosol | 2.3.1.40 | WP_006574096.1 | -
2-acyl-glycerophospho-glycerol acyltransferase (n-C16:0) | 2-Acyl-sn-glycero-3-phosphoglycerol (n-C16:0) + ATP + Hexadecanoate (n-C16:0) => AMP + Phosphatidylglycerol (dihexadecanoyl, n-C16:0) + Diphosphate | cytosol | - | WP_006574096.1 | -
Acyl-(acyl carrier protein):phosphate acyltransferase (C16:1) | H+ + Cis-hexadec-9-enoyl-[acyl-carrier protein] (n-C16:1) + Phosphate => Acyl carrier protein + Hexadecanoyl-phosphate (n-C16:1) | cytosol | - | WP_006575103.1 | -
Acyl-phosphate:glycerol-3-phosphate acyltransferase (C16:1) | Glycerol 3-phosphate + Hexadecanoyl-phosphate (n-C16:1) => 1-hexadec-9-enoyl-sn-glycerol 3-phosphate + H+ + Phosphate | cytosol | - | WP_006572653.1 | -
1-hexadec-7-enoyl-sn-glycerol 3-phosphate O-acyltransferase (n-C16:1) | 1-hexadec-9-enoyl-sn-glycerol 3-phosphate + Cis-hexadec-9-enoyl-[acyl-carrier protein] (n-C16:1) => Acyl carrier protein + 1,2-dihexadec-9-enoyl-sn-glycerol 3-phosphate | cytosol | 2.3.1.51 | WP_006572481.1 | -
CDP-diacylglycerol synthetase (n-C16:1) | CTP + H+ + 1,2-dihexadec-9-enoyl-sn-glycerol 3-phosphate => CDP-1,2-dihexadec-9-enoylglycerol + Diphosphate | cytosol | 2.7.7.41 | WP_006572210.1 or WP_006574529.1 | -
Phosphatidylglycerol synthase (n-C16:1) | CDP-1,2-dihexadec-9-enoylglycerol + Glycerol 3-phosphate => CMP + H+ + Phosphatidylglycerophosphate (dihexadec-9-enoyl, n-C16:1) | cytosol | 2.7.8.5 | WP_006572960.1 or WP_040646922.1 | -
Acylphosphatase (C16:1) | H2O + Hexadecanoyl-phosphate (n-C16:1) => 2 H+ + Hexadecenoate (n-C16:1) + Phosphate | cytosol | - | WP_040646383.1 | -
2-acyl-glycerophospho-ethanolamine acyltransferase (n-C16:1) | 2-Acyl-sn-glycero-3-phosphoethanolamine (n-C16:1) + ATP + Hexadecenoate (n-C16:1) => AMP + Phosphatidylethanolamine (dihexadec-9enoyl, n-C16:1) + Diphosphate | cytosol | - | WP_006574096.1 | -
2-acyl-glycerophospho-glycerol acyltransferase (n-C16:1) | 2-Acyl-sn-glycero-3-phosphoglycerol (n-C16:1) + ATP + Hexadecenoate (n-C16:1) => AMP + Phosphatidylglycerol (dihexadec-9-enoyl, n-C16:1) + Diphosphate | cytosol | - | WP_006574096.1 | -
Acyl-(acyl carrier protein):phosphate acyltransferase (C18:0) | H+ + Octadecanoyl-ACP (n-C18:0ACP) + Phosphate => Acyl carrier protein + Octadecanoyl-phosphate (n-C18:0) | cytosol | - | WP_006575103.1 | -
Acyl-phosphate:glycerol-3-phosphate acyltransferase (C18:0) | Glycerol 3-phosphate + Octadecanoyl-phosphate (n-C18:0) => 1-octadecanoyl-sn-glycerol 3-phosphate + H+ + Phosphate | cytosol | - | WP_006572653.1 | -
1-octadecanoyl-sn-glycerol 3-phosphate O-acyltransferase (n-C18:0) | 1-octadecanoyl-sn-glycerol 3-phosphate + Octadecanoyl-ACP (n-C18:0ACP) => Acyl carrier protein + 1,2-dioctadecanoyl-sn-glycerol 3-phosphate | cytosol | 2.3.1.51 | WP_006572481.1 | -
CDP-diacylglycerol synthetase (n-C18:0) | CTP + H+ + 1,2-dioctadecanoyl-sn-glycerol 3-phosphate => CDP-1,2-dioctadecanoylglycerol + Diphosphate | cytosol | 2.7.7.41 | WP_006572210.1 or WP_006574529.1 | -
Phosphatidylglycerol synthase (n-C18:0) | CDP-1,2-dioctadecanoylglycerol + Glycerol 3-phosphate => CMP + H+ + Phosphatidylglycerophosphate (dioctadecanoyl, n-C18:0) | cytosol | 2.7.8.5 | WP_006572960.1 or WP_040646922.1 | -
Acylphosphatase (C18:0) | H2O + Octadecanoyl-phosphate (n-C18:0) => 2 H+ + Octadecanoate (n-C18:0) + Phosphate | cytosol | - | WP_040646383.1 | -
2-acyl-glycerophospho-ethanolamine acyltransferase (n-C18:0) | 2-Acyl-sn-glycero-3-phosphoethanolamine (n-C18:0) + ATP + Octadecanoate (n-C18:0) => AMP + Phosphatidylethanolamine (dioctadecanoyl, n-C18:0) + Diphosphate | cytosol | 2.3.1.40 | WP_006574096.1 | -
2-acyl-glycerophospho-glycerol acyltransferase (n-C18:0) | 2-Acyl-sn-glycero-3-phosphoglycerol (n-C18:0) + ATP + Octadecanoate (n-C18:0) => AMP + Phosphatidylglycerol (dioctadecanoyl, n-C18:0) + Diphosphate | cytosol | - | WP_006574096.1 | -
Acyl-(acyl carrier protein):phosphate acyltransferase (C18:1) | H+ + Cis-octadec-11-enoyl-[acyl-carrier protein] (n-C18:1) + Phosphate => Acyl carrier protein + Octadecanoyl-phosphate (n-C18:1) | cytosol | - | WP_006575103.1 | -
Acyl-phosphate:glycerol-3-phosphate acyltransferase (C18:1) | Glycerol 3-phosphate + Octadecanoyl-phosphate (n-C18:1) => 1-octadec-11-enoyl-sn-glycerol 3-phosphate + H+ + Phosphate | cytosol | - | WP_006572653.1 | -
1-octadec-7-enoyl-sn-glycerol 3-phosphate O-acyltransferase (n-C18:1) | 1-octadec-11-enoyl-sn-glycerol 3-phosphate + Cis-octadec-11-enoyl-[acyl-carrier protein] (n-C18:1) => Acyl carrier protein + 1,2-dioctadec-11-enoyl-sn-glycerol 3-phosphate | cytosol | 2.3.1.51 | WP_006572481.1 | -
CDP-diacylglycerol synthetase (n-C18:1) | CTP + H+ + 1,2-dioctadec-11-enoyl-sn-glycerol 3-phosphate => CDP-1,2-dioctadec-11-enoylglycerol + Diphosphate | cytosol | 2.7.7.41 | WP_006572210.1 or WP_006574529.1 | -
Phosphatidylglycerol synthase (n-C18:1) | CDP-1,2-dioctadec-11-enoylglycerol + Glycerol 3-phosphate => CMP + H+ + Phosphatidylglycerophosphate (dioctadec-11-enoyl, n-C18:1) | cytosol | 2.7.8.5 | WP_006572960.1 or WP_040646922.1 | -
Acylphosphatase (C18:1) | H2O + Octadecanoyl-phosphate (n-C18:1) => 2 H+ + Octadecenoate (n-C18:1) + Phosphate | cytosol | - | WP_040646383.1 | -
2-acyl-glycerophospho-ethanolamine acyltransferase (n-C18:1) | 2-Acyl-sn-glycero-3-phosphoethanolamine (n-C18:1) + ATP + Octadecenoate (n-C18:1) => AMP + Phosphatidylethanolamine (dioctadec-11-enoyl, n-C18:1) + Diphosphate | cytosol | - | WP_006574096.1 | -
2-acyl-glycerophospho-glycerol acyltransferase (n-C18:1) | 2-Acyl-sn-glycero-3-phosphoglycerol (n-C18:1) + ATP + Octadecenoate (n-C18:1) => AMP + Phosphatidylglycerol (dioctadec-11-enoyl, n-C18:1) + Diphosphate | cytosol | - | WP_006574096.1 | -
Aldose reductase (acetol) | Acetol + H+ + NADH => (R)-Propane-1,2-diol + NAD+ | cytosol | - | - | -
Lysophospholipase L2 (2-acylglycerophosphotidate, n-C12:0) | 2-dodecanoyl-sn-glycerol 3-phosphate + H2O => Dodecanoate (n-C12:0) + Glycerol 3-phosphate + 2 H+ | cytosol | 3.1.1.5 | - | -
Glycerol-3-phosphate acyltransferase (C12:0) | Dodecanoyl-ACP (n-C12:0ACP) + Glycerol 3-phosphate => 1-dodecanoyl-sn-glycerol 3-phosphate + Acyl carrier protein | cytosol | 2.3.1.15 | WP_006575103.1 | -
Glycerol-3-phosphate acyltransferase (C14:0) | Glycerol 3-phosphate + Myristoyl-ACP (n-C14:0ACP) => 1-tetradecanoyl-sn-glycerol 3-phosphate + Acyl carrier protein | cytosol | 2.3.1.15 | WP_006575103.1 | -
Glycerol-3-phosphate acyltransferase (C16:0) | Glycerol 3-phosphate + Palmitoyl-ACP (n-C16:0ACP) => 1-hexadecanoyl-sn-glycerol 3-phosphate + Acyl carrier protein | cytosol | 2.3.1.15 | WP_006575103.1 | -
Glycerol-3-phosphate acyltransferase (C16:1) | Glycerol 3-phosphate + Cis-hexadec-9-enoyl-[acyl-carrier protein] (n-C16:1) => 1-hexadec-9-enoyl-sn-glycerol 3-phosphate + Acyl carrier protein | cytosol | 2.3.1.15 | WP_006575103.1 | -
Glycerol-3-phosphate acyltransferase (C18:0) | Glycerol 3-phosphate + Octadecanoyl-ACP (n-C18:0ACP) => 1-octadecanoyl-sn-glycerol 3-phosphate + Acyl carrier protein | cytosol | 2.3.1.15 | WP_006575103.1 | -
Glycerol-3-phosphate acyltransferase (C18:1) | Glycerol 3-phosphate + Cis-octadec-11-enoyl-[acyl-carrier protein] (n-C18:1) => 1-octadec-11-enoyl-sn-glycerol 3-phosphate + Acyl carrier protein | cytosol | 2.3.1.15 | WP_006575103.1 | -
Glycerol-3-phosphate dehydrogenase (NAD) | Glycerol 3-phosphate + NAD+ <=> Dihydroxyacetone phosphate + H+ + NADH | cytosol | 1.1.1.94 | WP_006571240.1 or WP_006572652.1 | -
Lysophospholipase L2 (2-acylglycerophosphotidate, n-C14:0) | 2-tetradecanoyl-sn-glycerol 3-phosphate + H2O => Glycerol 3-phosphate + 2 H+ + Tetradecanoate (n-C14:0) | cytosol | 3.1.1.5 | - | -
Lysophospholipase L2 (2-acylglycerophosphotidate, n-C14:1) | 2-tetradec-7-enoyl-sn-glycerol 3-phosphate + H2O => Glycerol 3-phosphate + 2 H+ + Tetradecenoate (n-C14:1) | cytosol | 3.1.1.5 | - | -
Lysophospholipase L2 (2-acylglycerophosphotidate, n-C16:0) | 2-hexadecanoyl-sn-glycerol 3-phosphate + H2O => Glycerol 3-phosphate + 2 H+ + Hexadecanoate (n-C16:0) | cytosol | 3.1.1.5 | - | -
Lysophospholipase L2 (2-acylglycerophosphotidate, n-C16:1) | 2-hexadec-9-enoyl-sn-glycerol 3-phosphate + H2O => Glycerol 3-phosphate + 2 H+ + Hexadecenoate (n-C16:1) | cytosol | - | - | -
Lysophospholipase L2 (2-acylglycerophosphotidate, n-C18:0) | 2-octadecanoyl-sn-glycerol 3-phosphate + H2O => Glycerol 3-phosphate + 2 H+ + Octadecanoate (n-C18:0) | cytosol | 3.1.1.5 | - | -
Lysophospholipase L2 (2-acylglycerophosphotidate, n-C18:1) | 2-octadec-11-enoyl-sn-glycerol 3-phosphate + H2O => Glycerol 3-phosphate + 2 H+ + Octadecenoate (n-C18:1) | cytosol | - | - | -
Lysophospholipase L2 (2-acylglycerophosphoglycerol, n-C12:0) | 2-Acyl-sn-glycero-3-phosphoglycerol (n-C12:0) + H2O => Dodecanoate (n-C12:0) + Glycerophosphoglycerol + H+ | cytosol | - | - | -
Glycerophosphodiester phosphodiesterase (Glycerophosphoglycerol) | Glycerophosphoglycerol + H2O => Glycerol + Glycerol 3-phosphate + H+ | cytosol | 3.1.4.46 | - | -
Lysophospholipase L2 (2-acylglycerophosphoglycerol, n-C14:0) | 2-Acyl-sn-glycero-3-phosphoglycerol (n-C14:0) + H2O => Glycerophosphoglycerol + H+ + Tetradecanoate (n-C14:0) | cytosol | - | - | -
Lysophospholipase L2 (2-acylglycerophosphoglycerol, n-C16:1) | 2-Acyl-sn-glycero-3-phosphoglycerol (n-C16:1) + H2O => Glycerophosphoglycerol + H+ + Hexadecenoate (n-C16:1) | cytosol | - | - | -
Lysophospholipase L2 (2-acylglycerophosphoglycerol, n-C18:0) | 2-Acyl-sn-glycero-3-phosphoglycerol (n-C18:0) + H2O => Glycerophosphoglycerol + H+ + Octadecanoate (n-C18:0) | cytosol | - | - | -
Lysophospholipase L2 (2-acylglycerophosphoglycerol, n-C18:1) | 2-Acyl-sn-glycero-3-phosphoglycerol (n-C18:1) + H2O => Glycerophosphoglycerol + H+ + Octadecenoate (n-C18:1) | cytosol | - | - | -
Phosphatidylglycerol phosphate phosphatase (periplasm, n-C14:0) | H2O + Phosphatidylglycerophosphate (didodecanoyl, n-C12:0) => Phosphatidylglycerol (didodecanoyl, n-C12:0) + Phosphate | periplasm | 3.1.3.27 | - | -
Phospholipase A1 (phosphatidylglycerol, n-C12:0) (periplasm) | H2O + Phosphatidylglycerol (didodecanoyl, n-C12:0) => 2-Acyl-sn-glycero-3-phosphoglycerol (n-C12:0) + Dodecanoate (n-C12:0) + H+ | periplasm | - | - | -
Phosphatidylglycerol phosphate phosphatase (periplasm, n-C14:0) | H2O + Phosphatidylglycerophosphate (ditetradecanoyl, n-C14:0) => Phosphatidylglycerol (ditetradecanoyl, n-C14:0) + Phosphate | periplasm | - | - | -
Phospholipase A1 (phosphatidylglycerol, n-C14:0) (periplasm) | H2O + Phosphatidylglycerol (ditetradecanoyl, n-C14:0) => 2-Acyl-sn-glycero-3-phosphoglycerol (n-C14:0) + H+ + Tetradecanoate (n-C14:0) | periplasm | - | - | -
Phosphatidylglycerol phosphate phosphatase (periplasm, n-C16:0) | H2O + Phosphatidylglycerophosphate (dihexadecanoyl, n-C16:0) => Phosphatidylglycerol (dihexadecanoyl, n-C16:0) + Phosphate | periplasm | 3.1.3.27 | - | -
Phospholipase A1 (phosphatidylglycerol, n-C16:0) (periplasm) | H2O + Phosphatidylglycerol (dihexadecanoyl, n-C16:0) => 2-Acyl-sn-glycero-3-phosphoglycerol (n-C16:0) + H+ + Hexadecanoate (n-C16:0) | periplasm | - | - | -
Phospholipase A2 (phosphatidylglycerol, n-C16:0) (periplasm) | H2O + Phosphatidylglycerol (dihexadecanoyl, n-C16:0) => 1-Acyl-sn-glycero-3-phosphoglycerol (n-C16:0) + H+ + Hexadecanoate (n-C16:0) | periplasm | - | - | -
Lysophospholipase L1 (2-acylglycerophosphoglycerol, n-C16:0) (periplasm) | 1-Acyl-sn-glycero-3-phosphoglycerol (n-C16:0) + H2O => Glycerophosphoglycerol + H+ + Hexadecanoate (n-C16:0) | periplasm | - | - | -
Phosphatidylglycerol phosphate phosphatase (periplasm, n-C16:1) | H2O + Phosphatidylglycerophosphate (dihexadec-9-enoyl, n-C16:1) => Phosphatidylglycerol (dihexadec-9-enoyl, n-C16:1) + Phosphate | periplasm | 3.1.3.27 | - | -
Phospholipase A1 (phosphatidylglycerol, n-C16:1) (periplasm) | H2O + Phosphatidylglycerol (dihexadec-9-enoyl, n-C16:1) => 2-Acyl-sn-glycero-3-phosphoglycerol (n-C16:1) + H+ + Hexadecenoate (n-C16:1) | periplasm | - | - | -
Phosphatidylglycerol phosphate phosphatase (periplasm, n-C18:0) | H2O + Phosphatidylglycerophosphate (dioctadecanoyl, n-C18:0) => Phosphatidylglycerol (dioctadecanoyl, n-C18:0) + Phosphate | periplasm | 3.1.3.27 | - | -
Phospholipase A1 (phosphatidylglycerol, n-C18:0) (periplasm) | H2O + Phosphatidylglycerol (dioctadecanoyl, n-C18:0) => 2-Acyl-sn-glycero-3-phosphoglycerol (n-C18:0) + H+ + Octadecanoate (n-C18:0) | periplasm | - | - | -
Phosphatidylglycerol phosphate phosphatase (periplasm, n-C18:1) | H2O + Phosphatidylglycerophosphate (dioctadec-11-enoyl, n-C18:1) => Phosphatidylglycerol (dioctadec-11-enoyl, n-C18:1) + Phosphate | periplasm | 3.1.3.27 | - | -
Phospholipase A1 (phosphatidylglycerol, n-C18:1) (periplasm) | H2O + Phosphatidylglycerol (dioctadec-11-enoyl, n-C18:1) => 2-Acyl-sn-glycero-3-phosphoglycerol (n-C18:1) + H+ + Octadecenoate (n-C18:1) | periplasm | - | - | -
Phospholipase A1 (phosphatidate, n-C12:0) (periplasm) | H2O + 1,2-didodecanoyl-sn-glycerol 3-phosphate => 2-dodecanoyl-sn-glycerol 3-phosphate + Dodecanoate (n-C12:0) | periplasm | 3.1.1.32 | - | -
Phospholipase A1 (phosphatidate, n-C14:0) (periplasm) | H2O + 1,2-ditetradecanoyl-sn-glycerol 3-phosphate => 2-tetradecanoyl-sn-glycerol 3-phosphate + Tetradecanoate (n-C14:0) | periplasm | 3.1.1.32 | - | -
Phospholipase A1 (phosphatidate, n-C14:1) (periplasm) | H2O + 1,2-ditetradec-7-enoyl-sn-glycerol 3-phosphate => 2-tetradec-7-enoyl-sn-glycerol 3-phosphate + Tetradecenoate (n-C14:1) | periplasm | 3.1.1.32 | - | -
Phospholipase A1 (phosphatidate, n-C16:0) (periplasm) | H2O + 1,2-dihexadecanoyl-sn-glycerol 3-phosphate => 2-hexadecanoyl-sn-glycerol 3-phosphate + Hexadecanoate (n-C16:0) | periplasm | 3.1.1.32 | - | -
Phospholipase A1 (phosphatidate, n-C16:1) (periplasm) | H2O + 1,2-dihexadec-9-enoyl-sn-glycerol 3-phosphate => 2-hexadec-9-enoyl-sn-glycerol 3-phosphate + Hexadecenoate (n-C16:1) | periplasm | - | - | -
Phospholipase A1 (phosphatidate, n-C18:0) (periplasm) | H2O + 1,2-dioctadecanoyl-sn-glycerol 3-phosphate => 2-octadecanoyl-sn-glycerol 3-phosphate + Octadecanoate (n-C18:0) | periplasm | 3.1.1.32 | - | -
Phospholipase A1 (phosphatidate, n-C18:1) (periplasm) | H2O + 1,2-dioctadec-11-enoyl-sn-glycerol 3-phosphate => 2-octadec-11-enoyl-sn-glycerol 3-phosphate + Octadecenoate (n-C18:1) | periplasm | - | - | -
Phospholipase A1 (phosphatidylethanolamine, n-C12:0) (periplasm) | H2O + Phosphatidylethanolamine (didodecanoyl, n-C12:0) => 2-Acyl-sn-glycero-3-phosphoethanolamine (n-C12:0) + Dodecanoate (n-C12:0) + H+ | periplasm | - | - | -
Phospholipase A1 (phosphatidylethanolamine, n-C14:0) (periplasm) | H2O + Phosphatidylethanolamine (ditetradecanoyl, n-C14:0) => 2-Acyl-sn-glycero-3-phosphoethanolamine (n-C14:0) + H+ + Tetradecanoate (n-C14:0) | periplasm | - | - | -
Phospholipase A1 (phosphatidylethanolamine, n-C14:1) (periplasm) | H2O + Phosphatidylethanolamine (ditetradec-7-enoyl, n-C14:1) => 2-Acyl-sn-glycero-3-phosphoethanolamine (n-C14:1) + H+ + Tetradecenoate (n-C14:1) | periplasm | - | - | -
Phospholipase A1 (phosphatidylethanolamine, n-C16:0) (periplasm) | H2O + Phosphatidylethanolamine (dihexadecanoyl, n-C16:0) => 2-Acyl-sn-glycero-3-phosphoethanolamine (n-C16:0) + H+ + Hexadecanoate (n-C16:0) | periplasm | 3.1.1.32 | - | -
Phospholipase A1 (phosphatidylethanolamine, n-C16:1) (periplasm) | H2O + Phosphatidylethanolamine (dihexadec-9enoyl, n-C16:1) => 2-Acyl-sn-glycero-3-phosphoethanolamine (n-C16:1) + H+ + Hexadecenoate (n-C16:1) | periplasm | - | - | -
Phospholipase A1 (phosphatidylethanolamine, n-C18:0) (periplasm) | H2O + Phosphatidylethanolamine (dioctadecanoyl, n-C18:0) => 2-Acyl-sn-glycero-3-phosphoethanolamine (n-C18:0) + H+ + Octadecanoate (n-C18:0) | periplasm | 3.1.1.32 | - | -
Phospholipase A1 (phosphatidylethanolamine, n-C18:1) (periplasm) | H2O + Phosphatidylethanolamine (dioctadec-11-enoyl, n-C18:1) => 2-Acyl-sn-glycero-3-phosphoethanolamine (n-C18:1) + H+ + Octadecenoate (n-C18:1) | periplasm | - | - | -
Phospholipase A1 (phosphatidylglycerol, n-C14:1) (periplasm) | H2O + Phosphatidylglycerol (ditetradec-7-enoyl, n-C14:1) => 2-Acyl-sn-glycero-3-phosphoglycerol (n-C14:1) + H+ + Tetradecenoate (n-C14:1) | periplasm | - | - | -
Sulfite reductase | 5 H+ + 3 NADH + Sulfite => 3 H2O + Hydrogen sulfide + 3 NAD+ | cytosol | - | - | -

Genes: WP_006574096.1, WP_006575103.1, WP_006572481.1, WP_006572653.1, WP_040646383.1, WP_006572210.1, WP_006574529.1, WP_006571240.1, WP_006572652.1, WP_006572960.1, WP_040646922.1

Subsystem: Glycerophospholipid metabolism